Cyanoamino acid metabolism in Salmonella enteritidis PT4 (strain P125109)
Subsystem of Path2Models BMID000000140322, a genome-scale metabolic model of Salmonella enteritidis PT4 (strain P125109). It holds 10 reactions and 17 genes.
The model assigns no subsystems; reactions are grouped by the KEGG pathway of their KEGG reaction, so a group may be only a fragment of its pathway. Arrows are two-way because the pipeline did not curate directions.

1. 5,10-Methylenetetrahydrofolate:glycine hydroxymethyltransferase (MNXR2619_i), EC 2.1.2.1
   (6R)-5,10-methylenetetrahydrofolate + H2O + glycine ⇌ L-serine + (6S)-5,6,7,8-tetrahydrofolate  (intracellular)
   Genes: SEN2535 or SEN3896 or SEN2898 or MetaCyc_GH9O_373_MONOMER or MetaCyc_GH9O_2587_MONOMER
   KEGG R00945

2. (5-Glutamyl)-peptide:amino-acid 5-glutamyltransferase (MNXR41383_i), EC 2.3.2.2
   H2O + gamma-Glutamyl-beta-cyanoalanine ⇌ H(+) + 3-cyano-L-alaninate + L-glutamate  (intracellular)
   Genes: SEN3374
   KEGG R03970

3. gamma-Glutamyl-beta-aminopropiononitrile amidohydrolase (MNXR59575_i), EC 2.3.2.2
   H2O + gamma-glutamyl-beta-aminopropiononitrile ⇌ β-aminopropionitrile + L-glutamate  (intracellular)
   Genes: SEN3374
   KEGG R03971

4. RXN-5341.c (MNXR22682_i), EC 3.2.1.21
   H2O + linamarin ⇌ beta-D-glucose + 2-hydroxy-2-methylpropanenitrile  (intracellular)
   Genes: SEN2160
   KEGG R10040

5. RXN-9674.c (MNXR23958_i), EC 3.2.1.21
   beta-D-glucose + (2R)-2-hydroxy-2-methylbutanenitrile ⇌ lotaustralin + H2O  (intracellular)
   Genes: SEN2160
   KEGG R10039

6. RXN-9588.c (MNXR12066_i), EC 3.2.1.-, 3.2.1.21
   H2O + dhurrin ⇌ beta-D-glucose + (S)-4-hydroxymandelonitrile  (intracellular)
   Genes: SEN2160
   KEGG R10035

7. amygdalin beta-glucosidase (MNXR8496_i), EC 3.2.1.117, 3.2.1.21
   H2O + (R)-amygdalin ⇌ (R)-prunasin + D-glucopyranose  (intracellular)
   Genes: SEN2160
   KEGG R02985

8. (R)-Prunasin beta-D-glucohydrolase (MNXR8497_i), EC 3.2.1.118, 3.2.1.21
   H2O + (R)-prunasin ⇌ mandelonitrile + D-glucopyranose  (intracellular)
   Genes: SEN2160
   KEGG R02558

9. L-aspartate:ammonia ligase (AMP-forming) (MNXR844_i), EC 6.3.1.1, 6.3.5.4
   H(+) + diphosphate(3-) + AMP + L-asparagine zwitterion ⇌ NH4(+) + ATP + L-aspartate(1-)  (intracellular)
   Genes: SEN3691 or SEN0644 or SEN1749 or SEN2949 or SEN3421 or MetaCyc_GH9O_2859_MONOMER or MetaCyc_GH9O_4811_MONOMER
   KEGG R00483

10. L-Asparagine amidohydrolase (MNXR842_i), EC 3.5.1.1, 3.5.1.38, 3.5.5.4
   NH4(+) + L-aspartate(1-) ⇌ L-asparagine zwitterion + H2O  (intracellular)
   Genes: SEN1749 or SEN2949 or SEN3421 or SEN0644 or SEN3691 or MetaCyc_GH9O_2047_MONOMER or MetaCyc_GH9O_2647_MONOMER or MetaCyc_GH9O_3861_MONOMER
   KEGG R00485